enterobacterial common antigen biosynthesis in an organism or community that the file does not name
Subsystem of MS_reconstructed_model.sbml (mishakula-group/BioEMMA_article), a genome-scale metabolic model of an organism or community that the file does not name. It holds 4 reactions and 4 genes.
The model file names no subsystems; reactions are grouped by the subsystem or pathway that their identifiers have in BiGG, VMH, KEGG or MetaCyc, so a group may be only a fragment of its pathway.

- 2-Oxoglutarate + dTDP-4-amino-4,6-dideoxy-D-galactose <-> L-Glutamate + dTDP-4-oxo-6-deoxy-D-glucose in the cytosol. dTDP-4-amino-4,6-dideoxy-D-galactose:2-oxoglutarate aminotransferase (EC 2.6.1.-, 2.6.1.33, 2.6.1.59), encoded by JOIDHODP_03015.
- UDP-N-acetylglucosamine + Undecaprenylphosphate <-> UMP + Undecaprenyl diphospho N-acetyl-glucosamine in the cytosol. UDP-N-acetyl-D-glucosamine:undecaprenyl-phosphate N-acetyl-D-glucosamine phosphotransferase (EC 2.7.8.33), encoded by JOIDHODP_03008.
- Acetyl-CoA + dTDP-4-amino-4,6-dideoxy-D-galactose -> CoA + H+ + dTDP-4-acetamido-4,6-dideoxy-D-galactose in the cytosol. dTDP-4-amino-4,6-dideoxy-D-glucose acetyltransferase (EC 2.3.1.-, 2.3.1.210), encoded by JOIDHODP_03014.
- dTDP-4-acetamido-4,6-dideoxy-D-galactose + Undecaprenyl-diphospho-N-acetylglucosamine-N-acetylmannosaminuronate <-> dTDP + Undecaprenyl-diphospho N-acetylglucosamine-N-acetylmannosaminuronate-N-acetamido-4,6-dideoxy-D-galactose in the cytosol. dTDP-N-4-acetamido-4,6-dideoxy-D-galactose transferase (EC 2.4.1.-, 2.4.1.325), encoded by JOIDHODP_03017.

Genes: JOIDHODP_03015, JOIDHODP_03017, JOIDHODP_03008, JOIDHODP_03014